One subsystem of AGORA2 Turicibacter sanguinis PC909, a genome-scale metabolic model of Turicibacter sanguinis PC909, version 2.01: 18 reactions and 18 genes.

1. aldehyde dehydrogenase (aminoacetaldehyde, nad[c]), EC 1.2.1.3
   Aminoacetaldehyde + H2O + NAD+ ⇌ Glycine + 2 H+ + NADH  (cytosol)
   Genes: CUW_RS03285

2. acetaldehyde dehydrogenase (acetylating), EC 1.2.1.10
   Acetaldehyde + CoA + NAD+ ⇌ Acetyl-CoA + H+ + NADH  (cytosol)
   Genes: CUW_RS02685 or CUW_RS00365

3. Acetyl-CoA:carbon-dioxide ligase (ADP-forming), EC 6.4.1.2
   Acetyl-CoA + Carboxybiotin-carboxyl-carrier protein → Holocarboxylase (biotin covalent bound to Lys residue of apoC) + Malonyl-CoA  (cytosol)
   Genes: CUW_RS02455 and CUW_RS02450

4. Pyruvate-flavodoxin oxidoreductase (EC 1.2.7.-), EC 1.2.7.1
   Acetyl-CoA + CO2 + Reduced ferredoxin ⇌ CoA + Oxidized ferredoxin + H+ + Pyruvate  (cytosol)
   Genes: CUW_RS12735

5. D-Lactate Dehydrogenase, EC 1.1.1.28
   D-lactate + NAD+ ⇌ H+ + NADH + Pyruvate  (cytosol)
   Genes: CUW_RS04720

6. pyruvate formate lyase, EC 2.3.1.54
   CoA + Pyruvate → Acetyl-CoA + Formate  (cytosol)
   Genes: CUW_RS08070 or CUW_RS08075

7. phosphotransacetylase, EC 2.3.1.8
   Acetyl-CoA + phosphate ⇌ Acetyl phosphate + CoA  (cytosol)
   Genes: CUW_RS08920

8. acetate kinase, EC 2.7.2.1
   Acetate + ATP ⇌ Acetyl phosphate + ADP  (cytosol)
   Genes: CUW_RS10005

9. alcohol dehydrogenase (glycerol), EC 1.1.1.1
   D-Glyceraldehyde + H+ + NADH ⇌ Glycerol + NAD+  (cytosol)
   Genes: CUW_RS02685 or CUW_RS00365

10. alcohol dehydrogenase (butanol), EC 1.1.1.-
   butanol + NAD+ ⇌ Butanal + H+ + NADH  (cytosol)
   Genes: (CUW_RS01840 or CUW_RS04775) and unknown gene

11. Hydroxyacylglutathione Hydrolase, EC 3.1.2.6
   H2O + (R)-S-lactoylglutathionate(1-) → Reduced glutathione + H+ + D-lactate  (cytosol)
   Genes: CUW_RS13250

12. D-Lactate dehydrogenase irreversible, EC 1.1.2.4, 1.1.2.5
   2 Ferricytochrome c + D-lactate → 2 Ferrocytochrome C + 2 H+ + Pyruvate  (cytosol)
   Genes: CUW_RS04720

13. D-lactate dehydrogenase, EC 1.1.2.4
   D-lactate + Ubiquinone-8 → Pyruvate + Ubiquinol-8  (cytosol)
   Genes: CUW_RS04720

14. L-Lactate dehydrogenase, irreversible
   2 Ferricytochrome c + L-lactate → 2 Ferrocytochrome C + 2 H+ + Pyruvate  (cytosol)
   Genes: CUW_RS02890 or CUW_RS05075

15. L-Lactate dehydrogenase (ubiquinone), EC 1.1.2.3
   L-lactate + Ubiquinone-8 → Pyruvate + Ubiquinol-8  (cytosol)
   Genes: CUW_RS02890 or CUW_RS05075

16. L-Lactate dehydrogenase (menaquinone), EC 1.1.2.3
   L-lactate + Menaquinone 8 → Menaquinol 8 + Pyruvate  (cytosol)
   Genes: CUW_RS05075 or CUW_RS02890

17. Malic Enzyme (NADP), EC 1.1.1.40
   L-malate + NADP+ → CO2 + NADPH + Pyruvate  (cytosol)
   Genes: CUW_RS10800

18. Methylglyoxal Synthase, EC 4.2.3.3
   Dihydroxyacetone phosphate → methylglyoxal + phosphate  (cytosol)
   Genes: CUW_RS11990

Genes: CUW_RS03285, CUW_RS02685, CUW_RS00365, CUW_RS02455, CUW_RS02450, CUW_RS10005, CUW_RS01840, CUW_RS04775, CUW_RS04720, CUW_RS13250, CUW_RS02890, CUW_RS05075, CUW_RS10800, CUW_RS11990, CUW_RS08070, CUW_RS08075, CUW_RS12735, CUW_RS08920

Subsystem: Pyruvate metabolism